ZS_bin_21_pep (JianfengLiu1/Biohydrogen_GEMs_iMeta): Threonine and Lysine Metabolism
Organism: an organism or community that the file does not name
10 reactions and 7 genes.
The model file names no subsystems; reactions are grouped by the subsystem or pathway that their identifiers have in BiGG, VMH, KEGG or MetaCyc, so a group may be only a fragment of its pathway.

- L-Aspartate 4-semialdehyde + NADP+ + Phosphate <-> 4-Phospho-L-aspartate + H+ + NADPH in the cytosol. Aspartate-semialdehyde dehydrogenase (EC 1.2.1.11), no gene assigned.
- L-Aspartate + ATP <-> 4-Phospho-L-aspartate + ADP in the cytosol. Aspartate kinase (EC 2.7.2.4), encoded by ZS_bin_21_GM000871.
- L-Allo-threonine + NADP+ <-> L-2-Amino-3-oxobutanoate + H+ + NADPH in the cytosol. L-allo-threonine dehydrogenase (EC 1.1.1.381), no gene assigned.
- LL-2,6-Diaminoheptanedioate <-> Meso-2,6-Diaminoheptanedioate in the cytosol. Diaminopimelate epimerase (EC 5.1.1.7), encoded by ZS_bin_21_GM000197 or ZS_bin_21_GM000598.
- Meso-2,6-Diaminoheptanedioate + H+ -> CO2 + L-Lysine in the cytosol. Diaminopimelate decarboxylase (EC 4.1.1.20), encoded by ZS_bin_21_GM000737.
- L-Aspartate 4-semialdehyde + Pyruvate -> 2,3-Dihydrodipicolinate + 2 H2O + H+ in the cytosol. Dihydrodipicolinate synthase, encoded by ZS_bin_21_GM000641.
- 2,3-Dihydrodipicolinate + H+ + NADPH -> NADP+ + 2,3,4,5-Tetrahydrodipicolinate in the cytosol. Dihydrodipicolinate reductase (NADPH) (EC 1.3.1.26), encoded by ZS_bin_21_GM000642.
- L-Allo-threonine -> Acetaldehyde + Glycine in the cytosol. L-allo-Threonine Aldolase, encoded by ZS_bin_21_GM000538.
- H2O + O-Phospho-L-homoserine -> Phosphate + L-Threonine in the cytosol. Threonine synthase (EC 4.2.3.1), no gene assigned.
- L-Threonine -> Acetaldehyde + Glycine in the cytosol. Threonine aldolase (EC 4.1.2.48, 4.1.2.5), encoded by ZS_bin_21_GM000538.